One subsystem of newmethylococcus_new (xinlia/BuildGEM), a genome-scale metabolic model of an organism or community that the file does not name: 6 reactions and 7 genes.

1. methaneselenol:NADP+ oxidoreductase, EC 1.8.1.9
   2 Hydron + 2 Reduced nicotinamide adenine dinucleotide phosphate + Methylseleninate -> 2 H2O + 2 NADP+ + Methylselenol  (cytoplasm)
   Genes: MCA1694

2. Selenocystathionine L-homocysteine-lyase (deaminating), EC 4.4.1.8
   H2O + L-Selenocystathionine -> pyruvic acid + Ammonia + Selenohomocysteine  (cytoplasm)
   Genes: MCA1021

3. 5-methyltetrahydropteroyltri-L-glutamate:L-selenohomocysteine Se-methyltransferase, EC 2.1.1.13, 2.1.1.14
   5-Methyltetrahydropteroyltri-L-glutamate + Selenohomocysteine -> L-Selenomethionine + Tetrahydropteroyltri-L-glutamate  (cytoplasm)
   Genes: MCA1545 or MCA2260

4. ATP:selenate adenylyltransferase, EC 2.7.7.4
   ATP + Selenic acid -> Diphosphoric acid + Adenosine-5'-phosphoselenate  (cytoplasm)
   Genes: MCA2628 and MCA2629

5. L-selenocysteine selenide-lyase (L-alanine-forming), EC 4.4.1.16
   Reduced nicotinamide adenine dinucleotide + L-Selenocysteine -> NAD+ + L-Alanine + Selenide  (cytoplasm)
   Genes: MCA0989

6. Hydrogen selenide:NADP+ oxidoreductase, EC 1.8.1.9
   5 Hydron + 3 Reduced nicotinamide adenine dinucleotide phosphate + Selenite -> 3 H2O + 3 NADP+ + Selenide  (cytoplasm)
   Genes: MCA1694

Subsystem: Selenocompound metabolism